SO4tex (BioSystemsUM/BioISO): Anaplerotic Reactions
Organism: Escherichia coli str. K-12 substr. MG1655
8 reactions and 10 genes.

reaction | equation | compartment | EC | gene rule | PMID
Isocitrate lyase | Isocitrate -> Glyoxylate + Succinate | cytoplasm | 4.1.3.1 | aceA [b4015] | -
malate synthase | Acetyl-CoA + Glyoxylate + H2O -> CoA + H+ + L-Malate | cytoplasm | 4.1.3.2 | aceB [b4014] or glcB [b2976] | -
malic enzyme (NAD) | L-Malate + NAD+ -> CO2 + NADH + Pyruvate | cytoplasm | 1.1.1.38 | maeA [b1479] | -
malic enzyme (NADP) | L-Malate + NADP+ -> CO2 + NADPH + Pyruvate | cytoplasm | 1.1.1.40 | maeB [b2463] | -
inorganic diphosphatase | H2O + Diphosphate -> H+ + 2 Phosphate | cytoplasm | 3.6.1.1 | umpG [b2744] or ppa [b4226] or ppx [b2502] | -
inorganic triphosphatase | H2O + Inorganic triphosphate -> H+ + Phosphate + Diphosphate | cytoplasm | 3.6.1.1 | ppx [b2502] or umpG [b2744] | -
phosphoenolpyruvate carboxylase | CO2 + H2O + Phosphoenolpyruvate -> H+ + Oxaloacetate + Phosphate | cytoplasm | 4.1.1.31 | ppc [b3956] | -
phosphoenolpyruvate carboxykinase | ATP + Oxaloacetate -> ADP + CO2 + Phosphoenolpyruvate | cytoplasm | 4.1.1.49 | pck [b3403] | -